irreversible_cochliobolus_maize_leaf_community (niazchebuet/mazie_CH): Reactions with no subsystem (part 33 of 174)
Organism: an organism or community that the file does not name
3767 reactions and 3447 genes.

866. (rev) (MR00108[d]_REV)
   NADH + Aldehydes-Or-Ketones + H+ -> Alcohol + NAD  (d)
   Genes: GRMZM2G070279 or GRMZM2G002304 or GRMZM2G070279 or GRMZM2G344911 or GRMZM2G070279 or GRMZM2G445384 or GRMZM2G070279 or GRMZM2G018251 or GRMZM2G070279 or GRMZM2G316789 or GRMZM2G070279 or GRMZM2G374313 or GRMZM2G070279 or GRMZM2G097981 or GRMZM2G070279 or GRMZM2G000586 or GRMZM2G070279 or GRMZM2G403313 or GRMZM2G070279 or GRMZM2G152258 or GRMZM2G070279 or GRMZM2G358051 or GRMZM2G070279 or GRMZM2G135277 or GRMZM2G070279 or GRMZM2G118183 or GRMZM2G070279 or GRMZM2G416110 or GRMZM2G070279 or GRMZM2G099696 or GRMZM2G070279 or GRMZM2G025243 or GRMZM2G070279 or GRMZM2G059361 or GRMZM2G070279 or GRMZM5G853065 or GRMZM2G070279 or GRMZM2G141256 or GRMZM2G070279 or GRMZM2G128577 or GRMZM2G070279 or GRMZM2G308351 or GRMZM2G070279 or GRMZM2G109743 or GRMZM2G070279 or GRMZM2G053958 or GRMZM2G070279 or GRMZM2G147191 or GRMZM2G070279 or GRMZM2G076981 or GRMZM2G070279 or GRMZM2G006119 or GRMZM2G070279 or GRMZM2G025885 or GRMZM2G070279 or GRMZM2G018037 or GRMZM2G070279 or GRMZM2G041694 or GRMZM2G070279 or sca1 or GRMZM2G070279 or gpm720 or GRMZM2G070279 or GRMZM2G043602 or GRMZM2G070279 or GRMZM2G128146 or GRMZM2G070279 or gl8 or GRMZM2G070279 or fdh1 or GRMZM2G070279 or adh2 or GRMZM2G070279 or GRMZM2G047800 or GRMZM2G070279 or GRMZM2G087323 or GRMZM2G070279 or GRMZM2G149272 or GRMZM2G070279 or GRMZM2G005107 or GRMZM2G070279 or GRMZM2G065171 or GRMZM2G070279 or GRMZM2G108338 or GRMZM2G070279 or GRMZM2G351023 or GRMZM2G070279 or GRMZM2G069523 or GRMZM2G070279 or GRMZM2G003692 or GRMZM2G070279 or GRMZM2G308463 or GRMZM2G070279 or GRMZM2G066840 or GRMZM2G070279 or GRMZM2G154007 or GRMZM2G070279 or GRMZM2G397055 or GRMZM2G070279 or GRMZM2G141799 or GRMZM2G070279 or ts2 or GRMZM2G070279 or GRMZM2G464885 or GRMZM2G070279 or GRMZM2G152981 or GRMZM2G070279 or GRMZM2G152975 or GRMZM2G070279 or GRMZM2G115442 or GRMZM2G070279 or adh1 or GRMZM2G070279 or GRMZM2G156739 or GRMZM2G002304 or GRMZM2G344911 or GRMZM2G002304 or GRMZM2G445384 or GRMZM2G002304 or GRMZM2G018251 or GRMZM2G002304 or GRMZM2G316789 or GRMZM2G002304 or GRMZM2G374313 or GRMZM2G002304 or GRMZM2G097981 or GRMZM2G002304 or GRMZM2G000586 or GRMZM2G002304 or GRMZM2G403313 or GRMZM2G002304 or GRMZM2G152258 or GRMZM2G002304 or GRMZM2G358051 or GRMZM2G002304 or GRMZM2G135277 or GRMZM2G002304 or GRMZM2G118183 or GRMZM2G002304 or GRMZM2G416110 or GRMZM2G002304 or GRMZM2G099696 or GRMZM2G002304 or GRMZM2G025243 or GRMZM2G002304 or GRMZM2G059361 or GRMZM2G002304 or GRMZM5G853065 or GRMZM2G002304 or GRMZM2G141256 or GRMZM2G002304 or GRMZM2G128577 or GRMZM2G002304 or GRMZM2G308351 or GRMZM2G002304 or GRMZM2G109743 or GRMZM2G002304 or GRMZM2G053958 or GRMZM2G002304 or GRMZM2G147191 or GRMZM2G002304 or GRMZM2G076981 or GRMZM2G002304 or GRMZM2G006119 or GRMZM2G002304 or GRMZM2G025885 or GRMZM2G002304 or GRMZM2G018037 or GRMZM2G002304 or GRMZM2G041694 or GRMZM2G002304 or sca1 or GRMZM2G002304 or gpm720 or GRMZM2G002304 or GRMZM2G043602 or GRMZM2G002304 or GRMZM2G128146 or GRMZM2G002304 or gl8 or GRMZM2G002304 or fdh1 or GRMZM2G002304 or adh2 or GRMZM2G002304 or GRMZM2G047800 or GRMZM2G002304 or GRMZM2G087323 or GRMZM2G002304 or GRMZM2G149272 or GRMZM2G002304 or GRMZM2G005107 or GRMZM2G002304 or GRMZM2G065171 or GRMZM2G002304 or GRMZM2G108338 or GRMZM2G002304 or GRMZM2G351023 or GRMZM2G002304 or GRMZM2G069523 or GRMZM2G002304 or GRMZM2G003692 or GRMZM2G002304 or GRMZM2G308463 or GRMZM2G002304 or GRMZM2G066840 or GRMZM2G002304 or GRMZM2G154007 or GRMZM2G002304 or GRMZM2G397055 or GRMZM2G002304 or GRMZM2G141799 or GRMZM2G002304 or ts2 or GRMZM2G002304 or GRMZM2G464885 or GRMZM2G002304 or GRMZM2G152981 or GRMZM2G002304 or GRMZM2G152975 or GRMZM2G002304 or GRMZM2G115442 or GRMZM2G002304 or adh1 or GRMZM2G002304 or GRMZM2G156739 or GRMZM2G344911 or GRMZM2G445384 or GRMZM2G344911 or GRMZM2G018251 or GRMZM2G344911 or GRMZM2G316789 or GRMZM2G344911 or GRMZM2G374313 or GRMZM2G344911 or GRMZM2G097981 or GRMZM2G344911 or GRMZM2G000586 or GRMZM2G344911 or GRMZM2G403313 or GRMZM2G344911 or GRMZM2G152258 or GRMZM2G344911 or GRMZM2G358051 or GRMZM2G344911 or GRMZM2G135277 or GRMZM2G344911 or GRMZM2G118183 or GRMZM2G344911 or GRMZM2G416110 or GRMZM2G344911 or GRMZM2G099696 or GRMZM2G344911 or GRMZM2G025243 or GRMZM2G344911 or GRMZM2G059361 or GRMZM2G344911 or GRMZM5G853065 or GRMZM2G344911 or GRMZM2G141256 or GRMZM2G344911 or GRMZM2G128577 or GRMZM2G344911 or GRMZM2G308351 or GRMZM2G344911 or GRMZM2G109743 or GRMZM2G344911 or GRMZM2G053958 or GRMZM2G344911 or GRMZM2G147191 or GRMZM2G344911 or GRMZM2G076981 or GRMZM2G344911 or GRMZM2G006119 or GRMZM2G344911 or GRMZM2G025885 or GRMZM2G344911 or GRMZM2G018037 or GRMZM2G344911 or GRMZM2G041694 or GRMZM2G344911 or sca1 or GRMZM2G344911 or gpm720 or GRMZM2G344911 or GRMZM2G043602 or GRMZM2G344911 or GRMZM2G128146 or GRMZM2G344911 or gl8 or GRMZM2G344911 or fdh1 or GRMZM2G344911 or adh2 or GRMZM2G344911 or GRMZM2G047800 or GRMZM2G344911 or GRMZM2G087323 or GRMZM2G344911 or GRMZM2G149272 or GRMZM2G344911 or GRMZM2G005107 or GRMZM2G344911 or GRMZM2G065171 or GRMZM2G344911 or GRMZM2G108338 or GRMZM2G344911 or GRMZM2G351023 or GRMZM2G344911 or GRMZM2G069523 or GRMZM2G344911 or GRMZM2G003692 or GRMZM2G344911 or GRMZM2G308463 or GRMZM2G344911 or GRMZM2G066840 or GRMZM2G344911 or GRMZM2G154007 or GRMZM2G344911 or GRMZM2G397055 or GRMZM2G344911 or GRMZM2G141799 or GRMZM2G344911 or ts2 or GRMZM2G344911 or GRMZM2G464885 or GRMZM2G344911 or GRMZM2G152981 or GRMZM2G344911 or GRMZM2G152975 or GRMZM2G344911 or GRMZM2G115442 or GRMZM2G344911 or adh1 or GRMZM2G344911 or GRMZM2G156739 or GRMZM2G445384 or GRMZM2G018251 or GRMZM2G445384 or GRMZM2G316789 or GRMZM2G445384 or GRMZM2G374313 or GRMZM2G445384 or GRMZM2G097981 or GRMZM2G445384 or GRMZM2G000586 or GRMZM2G445384 or GRMZM2G403313 or GRMZM2G445384 or GRMZM2G152258 or GRMZM2G445384 or GRMZM2G358051 or GRMZM2G445384 or GRMZM2G135277 or GRMZM2G445384 or GRMZM2G118183 or GRMZM2G445384 or GRMZM2G416110 or GRMZM2G445384 or GRMZM2G099696 or GRMZM2G445384 or GRMZM2G025243 or GRMZM2G445384 or GRMZM2G059361 or GRMZM2G445384 or GRMZM5G853065 or GRMZM2G445384 or GRMZM2G141256 or GRMZM2G445384 or GRMZM2G128577 or GRMZM2G445384 or GRMZM2G308351 or GRMZM2G445384 or GRMZM2G109743 or GRMZM2G445384 or GRMZM2G053958 or GRMZM2G445384 or GRMZM2G147191 or GRMZM2G445384 or GRMZM2G076981 or GRMZM2G445384 or GRMZM2G006119 or GRMZM2G445384 or GRMZM2G025885 or GRMZM2G445384 or GRMZM2G018037 or GRMZM2G445384 or GRMZM2G041694 or GRMZM2G445384 or sca1 or GRMZM2G445384 or gpm720 or GRMZM2G445384 or GRMZM2G043602 or GRMZM2G445384 or GRMZM2G128146 or GRMZM2G445384 or gl8 or GRMZM2G445384 or fdh1 or GRMZM2G445384 or adh2 or GRMZM2G445384 or GRMZM2G047800 or GRMZM2G445384 or GRMZM2G087323 or GRMZM2G445384 or GRMZM2G149272 or GRMZM2G445384 or GRMZM2G005107 or GRMZM2G445384 or GRMZM2G065171 or GRMZM2G445384 or GRMZM2G108338 or GRMZM2G445384 or GRMZM2G351023 or GRMZM2G445384 or GRMZM2G069523 or GRMZM2G445384 or GRMZM2G003692 or GRMZM2G445384 or GRMZM2G308463 or GRMZM2G445384 or GRMZM2G066840 or GRMZM2G445384 or GRMZM2G154007 or GRMZM2G445384 or GRMZM2G397055 or GRMZM2G445384 or GRMZM2G141799 or GRMZM2G445384 or ts2 or GRMZM2G445384 or GRMZM2G464885 or GRMZM2G445384 or GRMZM2G152981 or GRMZM2G445384 or GRMZM2G152975 or GRMZM2G445384 or GRMZM2G115442 or GRMZM2G445384 or adh1 or GRMZM2G445384 or GRMZM2G156739 or GRMZM2G018251 or GRMZM2G316789 or GRMZM2G018251 or GRMZM2G374313 or GRMZM2G018251 or GRMZM2G097981 or GRMZM2G018251 or GRMZM2G000586 or GRMZM2G018251 or GRMZM2G403313 or GRMZM2G018251 or GRMZM2G152258 or GRMZM2G018251 or GRMZM2G358051 or GRMZM2G018251 or GRMZM2G135277 or GRMZM2G018251 or GRMZM2G118183 or GRMZM2G018251 or GRMZM2G416110 or GRMZM2G018251 or GRMZM2G099696 or GRMZM2G018251 or GRMZM2G025243 or GRMZM2G018251 or GRMZM2G059361 or GRMZM2G018251 or GRMZM5G853065 or GRMZM2G018251 or GRMZM2G141256 or GRMZM2G018251 or GRMZM2G128577 or GRMZM2G018251 or GRMZM2G308351 or GRMZM2G018251 or GRMZM2G109743 or GRMZM2G018251 or GRMZM2G053958 or GRMZM2G018251 or GRMZM2G147191 or GRMZM2G018251 or GRMZM2G076981 or GRMZM2G018251 or GRMZM2G006119 or GRMZM2G018251 or GRMZM2G025885 or GRMZM2G018251 or GRMZM2G018037 or GRMZM2G018251 or GRMZM2G041694 or GRMZM2G018251 or sca1 or GRMZM2G018251 or gpm720 or GRMZM2G018251 or GRMZM2G043602 or GRMZM2G018251 or GRMZM2G128146 or GRMZM2G018251 or gl8 or GRMZM2G018251 or fdh1 or GRMZM2G018251 or adh2 or GRMZM2G018251 or GRMZM2G047800 or GRMZM2G018251 or GRMZM2G087323 or GRMZM2G018251 or GRMZM2G149272 or GRMZM2G018251 or GRMZM2G005107 or GRMZM2G018251 or GRMZM2G065171 or GRMZM2G018251 or GRMZM2G108338 or GRMZM2G018251 or GRMZM2G351023 or GRMZM2G018251 or GRMZM2G069523 or GRMZM2G018251 or GRMZM2G003692 or GRMZM2G018251 or GRMZM2G308463 or GRMZM2G018251 or GRMZM2G066840 or GRMZM2G018251 or GRMZM2G154007 or GRMZM2G018251 or GRMZM2G397055 or GRMZM2G018251 or GRMZM2G141799 or GRMZM2G018251 or ts2 or GRMZM2G018251 or GRMZM2G464885 or GRMZM2G018251 or GRMZM2G152981 or GRMZM2G018251 or GRMZM2G152975 or GRMZM2G018251 or GRMZM2G115442 or GRMZM2G018251 or adh1 or GRMZM2G018251 or GRMZM2G156739 or GRMZM2G316789 or GRMZM2G374313 or GRMZM2G316789 or GRMZM2G097981 or GRMZM2G316789 or GRMZM2G000586 or GRMZM2G316789 or GRMZM2G403313 or GRMZM2G316789 or GRMZM2G152258 or GRMZM2G316789 or GRMZM2G358051 or GRMZM2G316789 or GRMZM2G135277 or GRMZM2G316789 or GRMZM2G118183 or GRMZM2G316789 or GRMZM2G416110 or GRMZM2G316789 or GRMZM2G099696 or GRMZM2G316789 or GRMZM2G025243 or GRMZM2G316789 or GRMZM2G059361 or GRMZM2G316789 or GRMZM5G853065 or GRMZM2G316789 or GRMZM2G141256 or GRMZM2G316789 or GRMZM2G128577 or GRMZM2G316789 or GRMZM2G308351 or GRMZM2G316789 or GRMZM2G109743 or GRMZM2G316789 or GRMZM2G053958 or GRMZM2G316789 or GRMZM2G147191 or GRMZM2G316789 or GRMZM2G076981 or GRMZM2G316789 or GRMZM2G006119 or GRMZM2G316789 or GRMZM2G025885 or GRMZM2G316789 or GRMZM2G018037 or GRMZM2G316789 or GRMZM2G041694 or GRMZM2G316789 or sca1 or GRMZM2G316789 or gpm720 or GRMZM2G316789 or GRMZM2G043602 or GRMZM2G316789 or GRMZM2G128146 or GRMZM2G316789 or gl8 or GRMZM2G316789 or fdh1 or GRMZM2G316789 or adh2 or GRMZM2G316789 or GRMZM2G047800 or GRMZM2G316789 or GRMZM2G087323 or GRMZM2G316789 or GRMZM2G149272 or GRMZM2G316789 or GRMZM2G005107 or GRMZM2G316789 or GRMZM2G065171 or GRMZM2G316789 or GRMZM2G108338 or GRMZM2G316789 or GRMZM2G351023 or GRMZM2G316789 or GRMZM2G069523 or GRMZM2G316789 or GRMZM2G003692 or GRMZM2G316789 or GRMZM2G308463 or GRMZM2G316789 or GRMZM2G066840 or GRMZM2G316789 or GRMZM2G154007 or GRMZM2G316789 or GRMZM2G397055 or GRMZM2G316789 or GRMZM2G141799 or GRMZM2G316789 or ts2 or GRMZM2G316789 or GRMZM2G464885 or GRMZM2G316789 or GRMZM2G152981 or GRMZM2G316789 or GRMZM2G152975 or GRMZM2G316789 or GRMZM2G115442 or GRMZM2G316789 or adh1 or GRMZM2G316789 or GRMZM2G156739 or GRMZM2G374313 or GRMZM2G097981 or GRMZM2G374313 or GRMZM2G000586 or GRMZM2G374313 or GRMZM2G403313 or GRMZM2G374313 or GRMZM2G152258 or GRMZM2G374313 or GRMZM2G358051 or GRMZM2G374313 or GRMZM2G135277 or GRMZM2G374313 or GRMZM2G118183 or GRMZM2G374313 or GRMZM2G416110 or GRMZM2G374313 or GRMZM2G099696 or GRMZM2G374313 or GRMZM2G025243 or GRMZM2G374313 or GRMZM2G059361 or GRMZM2G374313 or GRMZM5G853065 or GRMZM2G374313 or GRMZM2G141256 or GRMZM2G374313 or GRMZM2G128577 or GRMZM2G374313 or GRMZM2G308351 or GRMZM2G374313 or GRMZM2G109743 or GRMZM2G374313 or GRMZM2G053958 or GRMZM2G374313 or GRMZM2G147191 or GRMZM2G374313 or GRMZM2G076981 or GRMZM2G374313 or GRMZM2G006119 or GRMZM2G374313 or GRMZM2G025885 or GRMZM2G374313 or GRMZM2G018037 or GRMZM2G374313 or GRMZM2G041694 or GRMZM2G374313 or sca1 or GRMZM2G374313 or gpm720 or GRMZM2G374313 or GRMZM2G043602 or GRMZM2G374313 or GRMZM2G128146 or GRMZM2G374313 or gl8 or GRMZM2G374313 or fdh1 or GRMZM2G374313 or adh2 or GRMZM2G374313 or GRMZM2G047800 or GRMZM2G374313 or GRMZM2G087323 or GRMZM2G374313 or GRMZM2G149272 or GRMZM2G374313 or GRMZM2G005107 or GRMZM2G374313 or GRMZM2G065171 or GRMZM2G374313 or GRMZM2G108338 or GRMZM2G374313 or GRMZM2G351023 or GRMZM2G374313 or GRMZM2G069523 or GRMZM2G374313 or GRMZM2G003692 or GRMZM2G374313 or GRMZM2G308463 or GRMZM2G374313 or GRMZM2G066840 or GRMZM2G374313 or GRMZM2G154007 or GRMZM2G374313 or GRMZM2G397055 or GRMZM2G374313 or GRMZM2G141799 or GRMZM2G374313 or ts2 or GRMZM2G374313 or GRMZM2G464885 or GRMZM2G374313 or GRMZM2G152981 or GRMZM2G374313 or GRMZM2G152975 or GRMZM2G374313 or GRMZM2G115442 or GRMZM2G374313 or adh1 or GRMZM2G374313 or GRMZM2G156739 or GRMZM2G097981 or GRMZM2G000586 or GRMZM2G097981 or GRMZM2G403313 or GRMZM2G097981 or GRMZM2G152258 or GRMZM2G097981 or GRMZM2G358051 or GRMZM2G097981 or GRMZM2G135277 or GRMZM2G097981 or GRMZM2G118183 or GRMZM2G097981 or GRMZM2G416110 or GRMZM2G097981 or GRMZM2G099696 or GRMZM2G097981 or GRMZM2G025243 or GRMZM2G097981 or GRMZM2G059361 or GRMZM2G097981 or GRMZM5G853065 or GRMZM2G097981 or GRMZM2G141256 or GRMZM2G097981 or GRMZM2G128577 or GRMZM2G097981 or GRMZM2G308351 or GRMZM2G097981 or GRMZM2G109743 or GRMZM2G097981 or GRMZM2G053958 or GRMZM2G097981 or GRMZM2G147191 or GRMZM2G097981 or GRMZM2G076981 or GRMZM2G097981 or GRMZM2G006119 or GRMZM2G097981 or GRMZM2G025885 or GRMZM2G097981 or GRMZM2G018037 or GRMZM2G097981 or GRMZM2G041694 or GRMZM2G097981 or sca1 or GRMZM2G097981 or gpm720 or GRMZM2G097981 or GRMZM2G043602 or GRMZM2G097981 or GRMZM2G128146 or GRMZM2G097981 or gl8 or GRMZM2G097981 or fdh1 or GRMZM2G097981 or adh2 or GRMZM2G097981 or GRMZM2G047800 or GRMZM2G097981 or GRMZM2G087323 or GRMZM2G097981 or GRMZM2G149272 or GRMZM2G097981 or GRMZM2G005107 or GRMZM2G097981 or GRMZM2G065171 or GRMZM2G097981 or GRMZM2G108338 or GRMZM2G097981 or GRMZM2G351023 or GRMZM2G097981 or GRMZM2G069523 or GRMZM2G097981 or GRMZM2G003692 or GRMZM2G097981 or GRMZM2G308463 or GRMZM2G097981 or GRMZM2G066840 or GRMZM2G097981 or GRMZM2G154007 or GRMZM2G097981 or GRMZM2G397055 or GRMZM2G097981 or GRMZM2G141799 or GRMZM2G097981 or ts2 or GRMZM2G097981 or GRMZM2G464885 or GRMZM2G097981 or GRMZM2G152981 or GRMZM2G097981 or GRMZM2G152975 or GRMZM2G097981 or GRMZM2G115442 or GRMZM2G097981 or adh1 or GRMZM2G097981 or GRMZM2G156739 or GRMZM2G000586 or GRMZM2G403313 or GRMZM2G000586 or GRMZM2G152258 or GRMZM2G000586 or GRMZM2G358051 or GRMZM2G000586 or GRMZM2G135277 or GRMZM2G000586 or GRMZM2G118183 or GRMZM2G000586 or GRMZM2G416110 or GRMZM2G000586 or GRMZM2G099696 or GRMZM2G000586 or GRMZM2G025243 or GRMZM2G000586 or GRMZM2G059361 or GRMZM2G000586 or GRMZM5G853065 or GRMZM2G000586 or GRMZM2G141256 or GRMZM2G000586 or GRMZM2G128577 or GRMZM2G000586 or GRMZM2G308351 or GRMZM2G000586 or GRMZM2G109743 or GRMZM2G000586 or GRMZM2G053958 or GRMZM2G000586 or GRMZM2G147191 or GRMZM2G000586 or GRMZM2G076981 or GRMZM2G000586 or GRMZM2G006119 or GRMZM2G000586 or GRMZM2G025885 or GRMZM2G000586 or GRMZM2G018037 or GRMZM2G000586 or GRMZM2G041694 or GRMZM2G000586 or sca1 or GRMZM2G000586 or gpm720 or GRMZM2G000586 or GRMZM2G043602 or GRMZM2G000586 or GRMZM2G128146 or GRMZM2G000586 or gl8 or GRMZM2G000586 or fdh1 or GRMZM2G000586 or adh2 or GRMZM2G000586 or GRMZM2G047800 or GRMZM2G000586 or GRMZM2G087323 or GRMZM2G000586 or GRMZM2G149272 or GRMZM2G000586 or GRMZM2G005107 or GRMZM2G000586 or GRMZM2G065171 or GRMZM2G000586 or GRMZM2G108338 or GRMZM2G000586 or GRMZM2G351023 or GRMZM2G000586 or GRMZM2G069523 or GRMZM2G000586 or GRMZM2G003692 or GRMZM2G000586 or GRMZM2G308463 or GRMZM2G000586 or GRMZM2G066840 or GRMZM2G000586 or GRMZM2G154007 or GRMZM2G000586 or GRMZM2G397055 or GRMZM2G000586 or GRMZM2G141799 or GRMZM2G000586 or ts2 or GRMZM2G000586 or GRMZM2G464885 or GRMZM2G000586 or GRMZM2G152981 or GRMZM2G000586 or GRMZM2G152975 or GRMZM2G000586 or GRMZM2G115442 or GRMZM2G000586 or adh1 or GRMZM2G000586 or GRMZM2G156739 or GRMZM2G403313 or GRMZM2G152258 or GRMZM2G403313 or GRMZM2G358051 or GRMZM2G403313 or GRMZM2G135277 or GRMZM2G403313 or GRMZM2G118183 or GRMZM2G403313 or GRMZM2G416110 or GRMZM2G403313 or GRMZM2G099696 or GRMZM2G403313 or GRMZM2G025243 or GRMZM2G403313 or GRMZM2G059361 or GRMZM2G403313 or GRMZM5G853065 or GRMZM2G403313 or GRMZM2G141256 or GRMZM2G403313 or GRMZM2G128577 or GRMZM2G403313 or GRMZM2G308351 or GRMZM2G403313 or GRMZM2G109743 or GRMZM2G403313 or GRMZM2G053958 or GRMZM2G403313 or GRMZM2G147191 or GRMZM2G403313 or GRMZM2G076981 or GRMZM2G403313 or GRMZM2G006119 or GRMZM2G403313 or GRMZM2G025885 or GRMZM2G403313 or GRMZM2G018037 or GRMZM2G403313 or GRMZM2G041694 or GRMZM2G403313 or sca1 or GRMZM2G403313 or gpm720 or GRMZM2G403313 or GRMZM2G043602 or GRMZM2G403313 or GRMZM2G128146 or GRMZM2G403313 or gl8 or GRMZM2G403313 or fdh1 or GRMZM2G403313 or adh2 or GRMZM2G403313 or GRMZM2G047800 or GRMZM2G403313 or GRMZM2G087323 or GRMZM2G403313 or GRMZM2G149272 or GRMZM2G403313 or GRMZM2G005107 or GRMZM2G403313 or GRMZM2G065171 or GRMZM2G403313 or GRMZM2G108338 or GRMZM2G403313 or GRMZM2G351023 or GRMZM2G403313 or GRMZM2G069523 or GRMZM2G403313 or GRMZM2G003692 or GRMZM2G403313 or GRMZM2G308463 or GRMZM2G403313 or GRMZM2G066840 or GRMZM2G403313 or GRMZM2G154007 or GRMZM2G403313 or GRMZM2G397055 or GRMZM2G403313 or GRMZM2G141799 or GRMZM2G403313 or ts2 or GRMZM2G403313 or GRMZM2G464885 or GRMZM2G403313 or GRMZM2G152981 or GRMZM2G403313 or GRMZM2G152975 or GRMZM2G403313 or GRMZM2G115442 or GRMZM2G403313 or adh1 or GRMZM2G403313 or GRMZM2G156739 or GRMZM2G152258 or GRMZM2G358051 or GRMZM2G152258 or GRMZM2G135277 or GRMZM2G152258 or GRMZM2G118183 or GRMZM2G152258 or GRMZM2G416110 or GRMZM2G152258 or GRMZM2G099696 or GRMZM2G152258 or GRMZM2G025243 or GRMZM2G152258 or GRMZM2G059361 or GRMZM2G152258 or GRMZM5G853065 or GRMZM2G152258 or GRMZM2G141256 or GRMZM2G152258 or GRMZM2G128577 or GRMZM2G152258 or GRMZM2G308351 or GRMZM2G152258 or GRMZM2G109743 or GRMZM2G152258 or GRMZM2G053958 or GRMZM2G152258 or GRMZM2G147191 or GRMZM2G152258 or GRMZM2G076981 or GRMZM2G152258 or GRMZM2G006119 or GRMZM2G152258 or GRMZM2G025885 or GRMZM2G152258 or GRMZM2G018037 or GRMZM2G152258 or GRMZM2G041694 or GRMZM2G152258 or sca1 or GRMZM2G152258 or gpm720 or GRMZM2G152258 or GRMZM2G043602 or GRMZM2G152258 or GRMZM2G128146 or GRMZM2G152258 or gl8 or GRMZM2G152258 or fdh1 or GRMZM2G152258 or adh2 or GRMZM2G152258 or GRMZM2G047800 or GRMZM2G152258 or GRMZM2G087323 or GRMZM2G152258 or GRMZM2G149272 or GRMZM2G152258 or GRMZM2G005107 or GRMZM2G152258 or GRMZM2G065171 or GRMZM2G152258 or GRMZM2G108338 or GRMZM2G152258 or GRMZM2G351023 or GRMZM2G152258 or GRMZM2G069523 or GRMZM2G152258 or GRMZM2G003692 or GRMZM2G152258 or GRMZM2G308463 or GRMZM2G152258 or GRMZM2G066840 or GRMZM2G152258 or GRMZM2G154007 or GRMZM2G152258 or GRMZM2G397055 or GRMZM2G152258 or GRMZM2G141799 or GRMZM2G152258 or ts2 or GRMZM2G152258 or GRMZM2G464885 or GRMZM2G152258 or GRMZM2G152981 or GRMZM2G152258 or GRMZM2G152975 or GRMZM2G152258 or GRMZM2G115442 or GRMZM2G152258 or adh1 or GRMZM2G152258 or GRMZM2G156739 or GRMZM2G358051 or GRMZM2G135277 or GRMZM2G358051 or GRMZM2G118183 or GRMZM2G358051 or GRMZM2G416110 or GRMZM2G358051 or GRMZM2G099696 or GRMZM2G358051 or GRMZM2G025243 or GRMZM2G358051 or GRMZM2G059361 or GRMZM2G358051 or GRMZM5G853065 or GRMZM2G358051 or GRMZM2G141256 or GRMZM2G358051 or GRMZM2G128577 or GRMZM2G358051 or GRMZM2G308351 or GRMZM2G358051 or GRMZM2G109743 or GRMZM2G358051 or GRMZM2G053958 or GRMZM2G358051 or GRMZM2G147191 or GRMZM2G358051 or GRMZM2G076981 or GRMZM2G358051 or GRMZM2G006119 or GRMZM2G358051 or GRMZM2G025885 or GRMZM2G358051 or GRMZM2G018037 or GRMZM2G358051 or GRMZM2G041694 or GRMZM2G358051 or sca1 or GRMZM2G358051 or gpm720 or GRMZM2G358051 or GRMZM2G043602 or GRMZM2G358051 or GRMZM2G128146 or GRMZM2G358051 or gl8 or GRMZM2G358051 or fdh1 or GRMZM2G358051 or adh2 or GRMZM2G358051 or GRMZM2G047800 or GRMZM2G358051 or GRMZM2G087323 or GRMZM2G358051 or GRMZM2G149272 or GRMZM2G358051 or GRMZM2G005107 or GRMZM2G358051 or GRMZM2G065171 or GRMZM2G358051 or GRMZM2G108338 or GRMZM2G358051 or GRMZM2G351023 or GRMZM2G358051 or GRMZM2G069523 or GRMZM2G358051 or GRMZM2G003692 or GRMZM2G358051 or GRMZM2G308463 or GRMZM2G358051 or GRMZM2G066840 or GRMZM2G358051 or GRMZM2G154007 or GRMZM2G358051 or GRMZM2G397055 or GRMZM2G358051 or GRMZM2G141799 or GRMZM2G358051 or ts2 or GRMZM2G358051 or GRMZM2G464885 or GRMZM2G358051 or GRMZM2G152981 or GRMZM2G358051 or GRMZM2G152975 or GRMZM2G358051 or GRMZM2G115442 or GRMZM2G358051 or adh1 or GRMZM2G358051 or GRMZM2G156739 or GRMZM2G135277 or GRMZM2G118183 or GRMZM2G135277 or GRMZM2G416110 or GRMZM2G135277 or GRMZM2G099696 or GRMZM2G135277 or GRMZM2G025243 or GRMZM2G135277 or GRMZM2G059361 or GRMZM2G135277 or GRMZM5G853065 or GRMZM2G135277 or GRMZM2G141256 or GRMZM2G135277 or GRMZM2G128577 or GRMZM2G135277 or GRMZM2G308351 or GRMZM2G135277 or GRMZM2G109743 or GRMZM2G135277 or GRMZM2G053958 or GRMZM2G135277 or GRMZM2G147191 or GRMZM2G135277 or GRMZM2G076981 or GRMZM2G135277 or GRMZM2G006119 or GRMZM2G135277 or GRMZM2G025885 or GRMZM2G135277 or GRMZM2G018037 or GRMZM2G135277 or GRMZM2G041694 or GRMZM2G135277 or sca1 or GRMZM2G135277 or gpm720 or GRMZM2G135277 or GRMZM2G043602 or GRMZM2G135277 or GRMZM2G128146 or GRMZM2G135277 or gl8 or GRMZM2G135277 or fdh1 or GRMZM2G135277 or adh2 or GRMZM2G135277 or GRMZM2G047800 or GRMZM2G135277 or GRMZM2G087323 or GRMZM2G135277 or GRMZM2G149272 or GRMZM2G135277 or GRMZM2G005107 or GRMZM2G135277 or GRMZM2G065171 or GRMZM2G135277 or GRMZM2G108338 or GRMZM2G135277 or GRMZM2G351023 or GRMZM2G135277 or GRMZM2G069523 or GRMZM2G135277 or GRMZM2G003692 or GRMZM2G135277 or GRMZM2G308463 or GRMZM2G135277 or GRMZM2G066840 or GRMZM2G135277 or GRMZM2G154007 or GRMZM2G135277 or GRMZM2G397055 or GRMZM2G135277 or GRMZM2G141799 or GRMZM2G135277 or ts2 or GRMZM2G135277 or GRMZM2G464885 or GRMZM2G135277 or GRMZM2G152981 or GRMZM2G135277 or GRMZM2G152975 or GRMZM2G135277 or GRMZM2G115442 or GRMZM2G135277 or adh1 or GRMZM2G135277 or GRMZM2G156739 or GRMZM2G118183 or GRMZM2G416110 or GRMZM2G118183 or GRMZM2G099696 or GRMZM2G118183 or GRMZM2G025243 or GRMZM2G118183 or GRMZM2G059361 or GRMZM2G118183 or GRMZM5G853065 or GRMZM2G118183 or GRMZM2G141256 or GRMZM2G118183 or GRMZM2G128577 or GRMZM2G118183 or GRMZM2G308351 or GRMZM2G118183 or GRMZM2G109743 or GRMZM2G118183 or GRMZM2G053958 or GRMZM2G118183 or GRMZM2G147191 or GRMZM2G118183 or GRMZM2G076981 or GRMZM2G118183 or GRMZM2G006119 or GRMZM2G118183 or GRMZM2G025885 or GRMZM2G118183 or GRMZM2G018037 or GRMZM2G118183 or GRMZM2G041694 or GRMZM2G118183 or sca1 or GRMZM2G118183 or gpm720 or GRMZM2G118183 or GRMZM2G043602 or GRMZM2G118183 or GRMZM2G128146 or GRMZM2G118183 or gl8 or GRMZM2G118183 or fdh1 or GRMZM2G118183 or adh2 or GRMZM2G118183 or GRMZM2G047800 or GRMZM2G118183 or GRMZM2G087323 or GRMZM2G118183 or GRMZM2G149272 or GRMZM2G118183 or GRMZM2G005107 or GRMZM2G118183 or GRMZM2G065171 or GRMZM2G118183 or GRMZM2G108338 or GRMZM2G118183 or GRMZM2G351023 or GRMZM2G118183 or GRMZM2G069523 or GRMZM2G118183 or GRMZM2G003692 or GRMZM2G118183 or GRMZM2G308463 or GRMZM2G118183 or GRMZM2G066840 or GRMZM2G118183 or GRMZM2G154007 or GRMZM2G118183 or GRMZM2G397055 or GRMZM2G118183 or GRMZM2G141799 or GRMZM2G118183 or ts2 or GRMZM2G118183 or GRMZM2G464885 or GRMZM2G118183 or GRMZM2G152981 or GRMZM2G118183 or GRMZM2G152975 or GRMZM2G118183 or GRMZM2G115442 or GRMZM2G118183 or adh1 or GRMZM2G118183 or GRMZM2G156739 or GRMZM2G416110 or GRMZM2G099696 or GRMZM2G416110 or GRMZM2G025243 or GRMZM2G416110 or GRMZM2G059361 or GRMZM2G416110 or GRMZM5G853065 or GRMZM2G416110 or GRMZM2G141256 or GRMZM2G416110 or GRMZM2G128577 or GRMZM2G416110 or GRMZM2G308351 or GRMZM2G416110 or GRMZM2G109743 or GRMZM2G416110 or GRMZM2G053958 or GRMZM2G416110 or GRMZM2G147191 or GRMZM2G416110 or GRMZM2G076981 or GRMZM2G416110 or GRMZM2G006119 or GRMZM2G416110 or GRMZM2G025885 or GRMZM2G416110 or GRMZM2G018037 or GRMZM2G416110 or GRMZM2G041694 or GRMZM2G416110 or sca1 or GRMZM2G416110 or gpm720 or GRMZM2G416110 or GRMZM2G043602 or GRMZM2G416110 or GRMZM2G128146 or GRMZM2G416110 or gl8 or GRMZM2G416110 or fdh1 or GRMZM2G416110 or adh2 or GRMZM2G416110 or GRMZM2G047800 or GRMZM2G416110 or GRMZM2G087323 or GRMZM2G416110 or GRMZM2G149272 or GRMZM2G416110 or GRMZM2G005107 or GRMZM2G416110 or GRMZM2G065171 or GRMZM2G416110 or GRMZM2G108338 or GRMZM2G416110 or GRMZM2G351023 or GRMZM2G416110 or GRMZM2G069523 or GRMZM2G416110 or GRMZM2G003692 or GRMZM2G416110 or GRMZM2G308463 or GRMZM2G416110 or GRMZM2G066840 or GRMZM2G416110 or GRMZM2G154007 or GRMZM2G416110 or GRMZM2G397055 or GRMZM2G416110 or GRMZM2G141799 or GRMZM2G416110 or ts2 or GRMZM2G416110 or GRMZM2G464885 or GRMZM2G416110 or GRMZM2G152981 or GRMZM2G416110 or GRMZM2G152975 or GRMZM2G416110 or GRMZM2G115442 or GRMZM2G416110 or adh1 or GRMZM2G416110 or GRMZM2G156739 or GRMZM2G099696 or GRMZM2G025243 or GRMZM2G099696 or GRMZM2G059361 or GRMZM2G099696 or GRMZM5G853065 or GRMZM2G099696 or GRMZM2G141256 or GRMZM2G099696 or GRMZM2G128577 or GRMZM2G099696 or GRMZM2G308351 or GRMZM2G099696 or GRMZM2G109743 or GRMZM2G099696 or GRMZM2G053958 or GRMZM2G099696 or GRMZM2G147191 or GRMZM2G099696 or GRMZM2G076981 or GRMZM2G099696 or GRMZM2G006119 or GRMZM2G099696 or GRMZM2G025885 or GRMZM2G099696 or GRMZM2G018037 or GRMZM2G099696 or GRMZM2G041694 or GRMZM2G099696 or sca1 or GRMZM2G099696 or gpm720 or GRMZM2G099696 or GRMZM2G043602 or GRMZM2G099696 or GRMZM2G128146 or GRMZM2G099696 or gl8 or GRMZM2G099696 or fdh1 or GRMZM2G099696 or adh2 or GRMZM2G099696 or GRMZM2G047800 or GRMZM2G099696 or GRMZM2G087323 or GRMZM2G099696 or GRMZM2G149272 or GRMZM2G099696 or GRMZM2G005107 or GRMZM2G099696 or GRMZM2G065171 or GRMZM2G099696 or GRMZM2G108338 or GRMZM2G099696 or GRMZM2G351023 or GRMZM2G099696 or GRMZM2G069523 or GRMZM2G099696 or GRMZM2G003692 or GRMZM2G099696 or GRMZM2G308463 or GRMZM2G099696 or GRMZM2G066840 or GRMZM2G099696 or GRMZM2G154007 or GRMZM2G099696 or GRMZM2G397055 or GRMZM2G099696 or GRMZM2G141799 or GRMZM2G099696 or ts2 or GRMZM2G099696 or GRMZM2G464885 or GRMZM2G099696 or GRMZM2G152981 or GRMZM2G099696 or GRMZM2G152975 or GRMZM2G099696 or GRMZM2G115442 or GRMZM2G099696 or adh1 or GRMZM2G099696 or GRMZM2G156739 or GRMZM2G025243 or GRMZM2G059361 or GRMZM2G025243 or GRMZM5G853065 or GRMZM2G025243 or GRMZM2G141256 or GRMZM2G025243 or GRMZM2G128577 or GRMZM2G025243 or GRMZM2G308351 or GRMZM2G025243 or GRMZM2G109743 or GRMZM2G025243 or GRMZM2G053958 or GRMZM2G025243 or GRMZM2G147191 or GRMZM2G025243 or GRMZM2G076981 or GRMZM2G025243 or GRMZM2G006119 or GRMZM2G025243 or GRMZM2G025885 or GRMZM2G025243 or GRMZM2G018037 or GRMZM2G025243 or GRMZM2G041694 or GRMZM2G025243 or sca1 or GRMZM2G025243 or gpm720 or GRMZM2G025243 or GRMZM2G043602 or GRMZM2G025243 or GRMZM2G128146 or GRMZM2G025243 or gl8 or GRMZM2G025243 or fdh1 or GRMZM2G025243 or adh2 or GRMZM2G025243 or GRMZM2G047800 or GRMZM2G025243 or GRMZM2G087323 or GRMZM2G025243 or GRMZM2G149272 or GRMZM2G025243 or GRMZM2G005107 or GRMZM2G025243 or GRMZM2G065171 or GRMZM2G025243 or GRMZM2G108338 or GRMZM2G025243 or GRMZM2G351023 or GRMZM2G025243 or GRMZM2G069523 or GRMZM2G025243 or GRMZM2G003692 or GRMZM2G025243 or GRMZM2G308463 or GRMZM2G025243 or GRMZM2G066840 or GRMZM2G025243 or GRMZM2G154007 or GRMZM2G025243 or GRMZM2G397055 or GRMZM2G025243 or GRMZM2G141799 or GRMZM2G025243 or ts2 or GRMZM2G025243 or GRMZM2G464885 or GRMZM2G025243 or GRMZM2G152981 or GRMZM2G025243 or GRMZM2G152975 or GRMZM2G025243 or GRMZM2G115442 or GRMZM2G025243 or adh1 or GRMZM2G025243 or GRMZM2G156739 or GRMZM2G059361 or GRMZM5G853065 or GRMZM2G059361 or GRMZM2G141256 or GRMZM2G059361 or GRMZM2G128577 or GRMZM2G059361 or GRMZM2G308351 or GRMZM2G059361 or GRMZM2G109743 or GRMZM2G059361 or GRMZM2G053958 or GRMZM2G059361 or GRMZM2G147191 or GRMZM2G059361 or GRMZM2G076981 or GRMZM2G059361 or GRMZM2G006119 or GRMZM2G059361 or GRMZM2G025885 or GRMZM2G059361 or GRMZM2G018037 or GRMZM2G059361 or GRMZM2G041694 or GRMZM2G059361 or sca1 or GRMZM2G059361 or gpm720 or GRMZM2G059361 or GRMZM2G043602 or GRMZM2G059361 or GRMZM2G128146 or GRMZM2G059361 or gl8 or GRMZM2G059361 or fdh1 or GRMZM2G059361 or adh2 or GRMZM2G059361 or GRMZM2G047800 or GRMZM2G059361 or GRMZM2G087323 or GRMZM2G059361 or GRMZM2G149272 or GRMZM2G059361 or GRMZM2G005107 or GRMZM2G059361 or GRMZM2G065171 or GRMZM2G059361 or GRMZM2G108338 or GRMZM2G059361 or GRMZM2G351023 or GRMZM2G059361 or GRMZM2G069523 or GRMZM2G059361 or GRMZM2G003692 or GRMZM2G059361 or GRMZM2G308463 or GRMZM2G059361 or GRMZM2G066840 or GRMZM2G059361 or GRMZM2G154007 or GRMZM2G059361 or GRMZM2G397055 or GRMZM2G059361 or GRMZM2G141799 or GRMZM2G059361 or ts2 or GRMZM2G059361 or GRMZM2G464885 or GRMZM2G059361 or GRMZM2G152981 or GRMZM2G059361 or GRMZM2G152975 or GRMZM2G059361 or GRMZM2G115442 or GRMZM2G059361 or adh1 or GRMZM2G059361 or GRMZM2G156739 or GRMZM5G853065 or GRMZM2G141256 or GRMZM5G853065 or GRMZM2G128577 or GRMZM5G853065 or GRMZM2G308351 or GRMZM5G853065 or GRMZM2G109743 or GRMZM5G853065 or GRMZM2G053958 or GRMZM5G853065 or GRMZM2G147191 or GRMZM5G853065 or GRMZM2G076981 or GRMZM5G853065 or GRMZM2G006119 or GRMZM5G853065 or GRMZM2G025885 or GRMZM5G853065 or GRMZM2G018037 or GRMZM5G853065 or GRMZM2G041694 or GRMZM5G853065 or sca1 or GRMZM5G853065 or gpm720 or GRMZM5G853065 or GRMZM2G043602 or GRMZM5G853065 or GRMZM2G128146 or GRMZM5G853065 or gl8 or GRMZM5G853065 or fdh1 or GRMZM5G853065 or adh2 or GRMZM5G853065 or GRMZM2G047800 or GRMZM5G853065 or GRMZM2G087323 or GRMZM5G853065 or GRMZM2G149272 or GRMZM5G853065 or GRMZM2G005107 or GRMZM5G853065 or GRMZM2G065171 or GRMZM5G853065 or GRMZM2G108338 or GRMZM5G853065 or GRMZM2G351023 or GRMZM5G853065 or GRMZM2G069523 or GRMZM5G853065 or GRMZM2G003692 or GRMZM5G853065 or GRMZM2G308463 or GRMZM5G853065 or GRMZM2G066840 or GRMZM5G853065 or GRMZM2G154007 or GRMZM5G853065 or GRMZM2G397055 or GRMZM5G853065 or GRMZM2G141799 or GRMZM5G853065 or ts2 or GRMZM5G853065 or GRMZM2G464885 or GRMZM5G853065 or GRMZM2G152981 or GRMZM5G853065 or GRMZM2G152975 or GRMZM5G853065 or GRMZM2G115442 or GRMZM5G853065 or adh1 or GRMZM5G853065 or GRMZM2G156739 or GRMZM2G141256 or GRMZM2G128577 or GRMZM2G141256 or GRMZM2G308351 or GRMZM2G141256 or

(continued) GRMZM2G109743 or GRMZM2G141256 or GRMZM2G053958 or GRMZM2G141256 or GRMZM2G147191 or GRMZM2G141256 or GRMZM2G076981 or GRMZM2G141256 or GRMZM2G006119 or GRMZM2G141256 or GRMZM2G025885 or GRMZM2G141256 or GRMZM2G018037 or GRMZM2G141256 or GRMZM2G041694 or GRMZM2G141256 or sca1 or GRMZM2G141256 or gpm720 or GRMZM2G141256 or GRMZM2G043602 or GRMZM2G141256 or GRMZM2G128146 or GRMZM2G141256 or gl8 or GRMZM2G141256 or fdh1 or GRMZM2G141256 or adh2 or GRMZM2G141256 or GRMZM2G047800 or GRMZM2G141256 or GRMZM2G087323 or GRMZM2G141256 or GRMZM2G149272 or GRMZM2G141256 or GRMZM2G005107 or GRMZM2G141256 or GRMZM2G065171 or GRMZM2G141256 or GRMZM2G108338 or GRMZM2G141256 or GRMZM2G351023 or GRMZM2G141256 or GRMZM2G069523 or GRMZM2G141256 or GRMZM2G003692 or GRMZM2G141256 or GRMZM2G308463 or GRMZM2G141256 or GRMZM2G066840 or GRMZM2G141256 or GRMZM2G154007 or GRMZM2G141256 or GRMZM2G397055 or GRMZM2G141256 or GRMZM2G141799 or GRMZM2G141256 or ts2 or GRMZM2G141256

867. (rev) (MR00112[d]_REV)
   L-Fucose + Alcohol -> Alpha-L-Fucoside + H2O  (d)
   Genes: GRMZM2G047129 or GRMZM2G074517 or GRMZM2G047129 or GRMZM2G150187 or GRMZM2G047129 or GRMZM2G048904 or GRMZM2G047129 or GRMZM2G013255 or GRMZM2G047129 or GRMZM2G019783 or GRMZM2G047129 or GRMZM2G164945 or GRMZM2G074517 or GRMZM2G150187 or GRMZM2G074517 or GRMZM2G048904 or GRMZM2G074517 or GRMZM2G013255 or GRMZM2G074517 or GRMZM2G019783 or GRMZM2G074517 or GRMZM2G164945 or GRMZM2G150187 or GRMZM2G048904 or GRMZM2G150187 or GRMZM2G013255 or GRMZM2G150187 or GRMZM2G019783 or GRMZM2G150187 or GRMZM2G164945 or GRMZM2G048904 or GRMZM2G013255 or GRMZM2G048904 or GRMZM2G019783 or GRMZM2G048904 or GRMZM2G164945 or GRMZM2G013255 or GRMZM2G019783 or GRMZM2G013255 or GRMZM2G164945 or GRMZM2G019783 or GRMZM2G164945

868. (fwd) (MR00112[d]_FWD)
   Alpha-L-Fucoside + H2O -> L-Fucose + Alcohol  (d)
   Genes: GRMZM2G047129 or GRMZM2G074517 or GRMZM2G047129 or GRMZM2G150187 or GRMZM2G047129 or GRMZM2G048904 or GRMZM2G047129 or GRMZM2G013255 or GRMZM2G047129 or GRMZM2G019783 or GRMZM2G047129 or GRMZM2G164945 or GRMZM2G074517 or GRMZM2G150187 or GRMZM2G074517 or GRMZM2G048904 or GRMZM2G074517 or GRMZM2G013255 or GRMZM2G074517 or GRMZM2G019783 or GRMZM2G074517 or GRMZM2G164945 or GRMZM2G150187 or GRMZM2G048904 or GRMZM2G150187 or GRMZM2G013255 or GRMZM2G150187 or GRMZM2G019783 or GRMZM2G150187 or GRMZM2G164945 or GRMZM2G048904 or GRMZM2G013255 or GRMZM2G048904 or GRMZM2G019783 or GRMZM2G048904 or GRMZM2G164945 or GRMZM2G013255 or GRMZM2G019783 or GRMZM2G013255 or GRMZM2G164945 or GRMZM2G019783 or GRMZM2G164945

869. (rev) (MR00910[d]_REV)
   Oxidized-Flavoproteins + H2O + Alcohol -> Reduced-Flavoproteins + Oxygen + Rh  (d)
   Genes: cyp8

870. (fwd) (MR00910[d]_FWD)
   Reduced-Flavoproteins + Oxygen + Rh -> Oxidized-Flavoproteins + H2O + Alcohol  (d)
   Genes: cyp8

871. (rev) (MR00086[d]_REV)
   N-Acetyl-Beta-D-Hexosamines + Rh -> N-Acetyl-Beta-D-Hexosaminides + H2O  (d)
   Genes: GRMZM2G117405 or GRMZM5G860235 or GRMZM2G117405 or GRMZM2G034598 or GRMZM2G117405 or GRMZM2G121514 or GRMZM2G117405 or GRMZM2G134251 or GRMZM5G860235 or GRMZM2G034598 or GRMZM5G860235 or GRMZM2G121514 or GRMZM5G860235 or GRMZM2G134251 or GRMZM2G034598 or GRMZM2G121514 or GRMZM2G034598 or GRMZM2G134251 or GRMZM2G121514 or GRMZM2G134251

872. (fwd) (MR00086[d]_FWD)
   N-Acetyl-Beta-D-Hexosaminides + H2O -> N-Acetyl-Beta-D-Hexosamines + Rh  (d)
   Genes: GRMZM2G117405 or GRMZM5G860235 or GRMZM2G117405 or GRMZM2G034598 or GRMZM2G117405 or GRMZM2G121514 or GRMZM2G117405 or GRMZM2G134251 or GRMZM5G860235 or GRMZM2G034598 or GRMZM5G860235 or GRMZM2G121514 or GRMZM5G860235 or GRMZM2G134251 or GRMZM2G034598 or GRMZM2G121514 or GRMZM2G034598 or GRMZM2G134251 or GRMZM2G121514 or GRMZM2G134251

873. (rev) (MR00387[d]_REV)
   D-Galactose + Rh -> Alpha-D-Galactosides + H2O  (d)
   Genes: GRMZM2G028307 or GRMZM2G146463 or GRMZM2G028307 or GRMZM2G053554 or GRMZM2G028307 or GRMZM2G452669 or GRMZM2G028307 or GRMZM2G346455 or GRMZM2G146463 or GRMZM2G053554 or GRMZM2G146463 or GRMZM2G452669 or GRMZM2G146463 or GRMZM2G346455 or GRMZM2G053554 or GRMZM2G452669 or GRMZM2G053554 or GRMZM2G346455 or GRMZM2G452669 or GRMZM2G346455

874. (fwd) (MR00387[d]_FWD)
   Alpha-D-Galactosides + H2O -> D-Galactose + Rh  (d)
   Genes: GRMZM2G028307 or GRMZM2G146463 or GRMZM2G028307 or GRMZM2G053554 or GRMZM2G028307 or GRMZM2G452669 or GRMZM2G028307 or GRMZM2G346455 or GRMZM2G146463 or GRMZM2G053554 or GRMZM2G146463 or GRMZM2G452669 or GRMZM2G146463 or GRMZM2G346455 or GRMZM2G053554 or GRMZM2G452669 or GRMZM2G053554 or GRMZM2G346455 or GRMZM2G452669 or GRMZM2G346455